# Sulfur cycle - Anaerococcus obesiensis
KEGG pathway aob01320
Organism: Anaerococcus obesiensis (Prokaryotes > Bacteria > other Bacillota > Anaerococcus)
Projected from a reference pathway through KEGG orthologs, so not all of it need apply to this organism.
Class: Pathway map

Reactions
- Hydrogen sulfide => L-Cysteine. O-Acetyl-L-serine + Hydrogen sulfide <=> L-Cysteine + Acetate (R00897, EC 2.5.1.47). Catalysed by cysteine synthase: cysK (I6H46_08215).

Modules complete in this genome
- Cysteine biosynthesis, serine => cysteine (M00021)
